One subsystem of blankName (saracardoso/Metabolic_Models), a genome-scale metabolic model of Homo sapiens: 87 reactions and 108 genes.

reaction | equation | compartment | EC | gene rule | PMID
MAR07654 | 5-pp-inspP5 + H2O → H+ + myo-inositol-hexakisphosphate + Pi | nucleus | 2.7.4.21 | IP6K2 or PPIP5K2 or IP6K3 or PPIP5K1 or IP6K1 | - Closed in the default model.
MAR08800 | 1D-myo-inositol-1,3,4,6-tetrakisphosphate + ATP → 1D-myo-inositol-1,3,4,5,6-pentakisphosphate + ADP + H+ | nucleus | 2.7.1.151 | IPMK | -
MAR08836 | 1D-myo-inositol-bisdiphosphate-tetrakisphosphate + 2 H2O → 1D-myo-inositol-1,3,4,5,6-pentakisphosphate + H+ + Pi + PPi | nucleus | 2.7.4.21 | IP6K2 or PPIP5K2 or IP6K3 or PPIP5K1 or IP6K1 | - Closed in the default model.
MAR00663 | H2O + PI pool → 1,2-diacylglycerol-LD-PI pool + H+ + inositol-1-phosphate | cytosol | 3.1.4.11 | PLCB4 or PLCH1 or PLCD4 or PLCL1 or PLCG1 or PLCB2 or PLCE1 or PLCZ1 or PLCH2 or PLCB3 or PLCL2 or PLCD3 or PLCB1 or PLCD1 or PLCG2 or PLCXD2 | 11509606, 7356635 Closed in the default model.
MAR04308 | inositol-1-phosphate → glucose-6-phosphate | cytosol | 5.5.1.4 | ISYNA1 | 12941308
MAR06572 | glucose-6-phosphate → 1D-myo-inositol-3-phosphate | cytosol | 5.5.1.4 | ISYNA1 | -
MAR06571 | 1D-myo-inositol-3-phosphate + H2O → inositol + Pi | cytosol | 3.1.3.25 | BPNT2 or IMPA1 or IMPA2 | -
MAR06539 | inositol + O2 → glucuronate + H+ + H2O | cytosol | 1.13.99.1 | MIOX | 15504367, 2226462, 6822903
MAR06540 | H2O + inositol-1-phosphate → inositol + Pi | cytosol | 3.1.3.25 | BPNT2 or IMPA1 or IMPA2 | 1319157, 2829849, 2906139, 2999094 Closed in the default model.
MAR06542 | ATP + PI pool → 1-phosphatidyl-1D-myo-inositol-3-phosphate + ADP + H+ | cytosol | 2.7.1.137 | PIK3C3 | -
MAR06543 | 1-phosphatidyl-1D-myo-inositol-3-phosphate + H2O → PI pool + Pi | cytosol | 3.1.3.64 | MTMR12 or MTM1 | 7556092
MAR06546 | ATP + PI pool → 1-phosphatidyl-1D-myo-inositol-4-phosphate + ADP + H+ | cytosol | 2.7.1.67 | PI4K2B or PI4KB or PI4K2A or PI4KA | 7556092 Closed in the default model.
MAR06547 | 1-phosphatidyl-1D-myo-inositol-4-phosphate + H2O → PI pool + Pi | cytosol | 3.1.3.- | MTMR7 or PHPT1 or MTMR1 or MTMR2 or MTMR8 or TNS2 or NT5DC3 or FIG4 or PLPPR5 or NT5C or SGPP1 or CTDSPL2 or PTPRQ or MTMR6 or DUSP11 or PTPDC1 or PLPP7 or SGPP2 or MTMR14 or INPPL1 or PMPCA or INPP5F or NT5M or PLPP6 or SACM1L or MDP1 | 7556092 Closed in the default model.
MAR06579 | ATP + PI pool → 1-phosphatidyl-1D-myo-inositol-5-phosphate + ADP + H+ | cytosol | 2.7.1.68 | PIP5K1B or PIP5K1A or PIP5KL1 or PIP5K1C | 9211928, 10231032, 11493657, 10358929
MAR06554 | 1-phosphatidyl-1D-myo-inositol-5-phosphate + ATP → ADP + H+ + phosphatidylinositol-4,5-bisphosphate | cytosol | 2.7.1.149 | PIP4K2A or PIP4K2C or PIP4K2B | 9356448, 7567999, 11756679, 9295334, 7567999, 11756679, 9356448, 7556092
MAR06552 | H2O + phosphatidylinositol-4,5-bisphosphate → 1-phosphatidyl-1D-myo-inositol-4-phosphate + Pi | cytosol | 3.1.3.36 | SYNJ2 or OCRL or INPP5E or SYNJ1 or INPP5B | - Closed in the default model.
MAR06548 | 1-phosphatidyl-1D-myo-inositol-4-phosphate + ATP → 1-phosphatidyl-1D-myo-inositol-3,4-bisphosphate + ADP + H+ | cytosol | 2.7.1.154 | (PIK3C2A and PIK3C2B) or PIK3C2G or PIK3R5 | - Closed in the default model.
MAR06549 | 1-phosphatidyl-1D-myo-inositol-3,4-bisphosphate + H2O → 1-phosphatidyl-1D-myo-inositol-3-phosphate + Pi | cytosol | 3.1.3.66 | INPP4A or INPP4B | -
MAR06544 | 1-phosphatidyl-1D-myo-inositol-3-phosphate + ATP → 1-phosphatidyl-myo-inositol-3,5-bisphosphate + ADP + H+ | cytosol | 2.7.1.150 | PIKFYVE | 9211928, 10231032, 11493657, 10358929
MAR06545 | 1-phosphatidyl-myo-inositol-3,5-bisphosphate + H2O → 1-phosphatidyl-1D-myo-inositol-3-phosphate + Pi | cytosol | 3.1.3.- | MTMR7 or PHPT1 or MTMR1 or MTMR2 or MTMR8 or TNS2 or NT5DC3 or FIG4 or PLPPR5 or NT5C or SGPP1 or CTDSPL2 or PTPRQ or MTMR6 or DUSP11 or PTPDC1 or PLPP7 or SGPP2 or MTMR14 or INPPL1 or PMPCA or INPP5F or ASB12 or NT5M or PLPP6 or SACM1L or MDP1 | -
MAR08813 | 1-phosphatidyl-1D-myo-inositol-3-phosphate + ATP → 1-phosphatidyl-1D-myo-inositol-3,4-bisphosphate + ADP + H+ | cytosol | 2.7.1.68 | PIP5K1B or PIP5K1A or PIP5KL1 or PIP5K1C | -
MAR06550 | 1-phosphatidyl-1D-myo-inositol-3,4-bisphosphate + H2O → 1-phosphatidyl-1D-myo-inositol-4-phosphate + Pi | cytosol | 3.1.3.67 | TPTE2 or PTEN | - Closed in the default model.
MAR06551 | 1-phosphatidyl-1D-myo-inositol-4-phosphate + ATP → ADP + H+ + phosphatidylinositol-4,5-bisphosphate | cytosol | 2.7.1.68 | PIP5K1B or PIP5K1A or PIP5KL1 or PIP5K1C | - Closed in the default model.
MAR06553 | H2O + phosphatidylinositol-4,5-bisphosphate → 1-phosphatidyl-1D-myo-inositol-5-phosphate + Pi | cytosol | 3.1.3.78 | PIP4P2 or PIP4P1 | - Closed in the default model.
MAR06583 | 1-phosphatidyl-1D-myo-inositol-5-phosphate + H2O → PI pool + Pi | cytosol | 3.1.3.67 | TPTE2 or PTEN | 7556092, 9367831 Closed in the default model.
MAR06587 | 1-phosphatidyl-1D-myo-inositol-5-phosphate + ATP → 1-phosphatidyl-myo-inositol-3,5-bisphosphate + ADP + H+ | cytosol | 2.7.1.137 | PIK3C3 | 9211928, 9043658, 11493657, 10358929
MAR08824 | 1-phosphatidyl-1D-myo-inositol-5-phosphate + ATP → ADP + H+ + phosphatidylinositol-3,5-bisphosphate | cytosol | 2.7.1.137 | PIK3C3 | -
MAR06591 | H2O + phosphatidylinositol-3,5-bisphosphate → 1-phosphatidyl-1D-myo-inositol-5-phosphate + Pi | cytosol | 3.1.3.- | MTMR7 or PHPT1 or MTMR1 or MTMR2 or MTMR8 or TNS2 or NT5DC3 or FIG4 or PLPPR5 or NT5C or SGPP1 or CTDSPL2 or PTPRQ or MTMR6 or DUSP11 or PTPDC1 or PLPP7 or SGPP2 or MTMR14 or INPPL1 or PMPCA or INPP5F or NT5M or PLPP6 or SACM1L or MDP1 | 7556092
MAR06595 | ATP + phosphatidylinositol-3,5-bisphosphate → ADP + H+ + phosphatidylinositol-3,4,5-trisphosphate | cytosol | 2.7.1.68 | PIP5K1B or PIP5K1A or PIP5KL1 or PIP5K1C | 9211928, 10231032, 11493657, 10358929 Closed in the default model.
MAR06556 | H2O + phosphatidylinositol-3,4,5-trisphosphate → phosphatidylinositol-4,5-bisphosphate + Pi | cytosol | 3.1.3.67 | TPTE2 or PTEN | - Closed in the default model.
MAR06555 | ATP + phosphatidylinositol-4,5-bisphosphate → ADP + H+ + phosphatidylinositol-3,4,5-trisphosphate | cytosol | 2.7.1.153 | (PIK3CA and PIK3R1) or PIK3CB or PIK3R2 or PIK3CG or PIK3R3 or HCST or PIK3R5 or PIK3CD or PIK3R6 | - Closed in the default model.
MAR06557 | H2O + phosphatidylinositol-3,4,5-trisphosphate → 1-phosphatidyl-1D-myo-inositol-3,4-bisphosphate + Pi | cytosol | 3.1.3.- | MTMR7 or PHPT1 or MTMR1 or MTMR2 or MTMR8 or TNS2 or NT5DC3 or FIG4 or PLPPR5 or NT5C or SGPP1 or CTDSPL2 or PTPRQ or MTMR6 or DUSP11 or PTPDC1 or PLPP7 or SGPP2 or MTMR14 or INPPL1 or PMPCA or INPP5F or ASB12 or NT5M or PLPP6 or SACM1L or MDP1 | 7556092 Closed in the default model.
MAR06592 | 1-phosphatidyl-1D-myo-inositol-3,4-bisphosphate + ATP → ADP + H+ + phosphatidylinositol-3,4,5-trisphosphate | cytosol | 2.7.1.68 | PIP5K1B or PIP5K1A or PIP5KL1 or PIP5K1C | 9211928, 10231032, 11493657, 10358929 Closed in the default model.
MAR06558 | H2O + phosphatidylinositol-3,4,5-trisphosphate → phosphatidylinositol-3,5-bisphosphate + Pi | cytosol | 3.1.3.67 | TPTE2 or PTEN | 7556092 Closed in the default model.
MAR06559 | H2O + phosphatidylinositol-4,5-bisphosphate → 1,2-diacylglycerol-LD-PI pool + D-myo-inositol-1,4,5-trisphosphate + H+ | cytosol | 3.1.4.11 | PLCB4 or PLCH1 or PLCD4 or PLCL1 or PLCG1 or PLCB2 or PLCE1 or PLCZ1 or PLCH2 or PLCB3 or PLCL2 or PLCD3 or PLCB1 or PLCD1 or PLCG2 or PLCXD2 | - Closed in the default model.
MAR06560 | D-myo-inositol-1,4,5-trisphosphate + H2O → 1D-myo-inositol-1,4-bisphosphate + Pi | cytosol | 3.1.3.56 | INPP5A or INPP5K or INPP5J | - Closed in the default model.
MAR06561 | 1D-myo-inositol-1,4-bisphosphate + H2O → 1D-myo-inositol-4-phosphate + Pi | cytosol | 3.1.3.57 | INPP1 | -
MAR06562 | 1D-myo-inositol-4-phosphate + H2O → inositol + Pi | cytosol | 3.1.3.25 | BPNT2 or IMPA1 or IMPA2 | -
MAR08806 | 1D-myo-inositol-1,4-bisphosphate + H2O → inositol-1-phosphate + Pi | cytosol | - | - | - Closed in the default model.
MAR06563 | ATP + D-myo-inositol-1,4,5-trisphosphate → 1D-myo-inositol-1,3,4,5-tetrakisphosphate + ADP + H+ | cytosol | 2.7.1.127 | ITPKC or ITPKA or ITPKB | -
MAR06564 | 1D-myo-inositol-1,3,4,5-tetrakisphosphate + H2O → D-myo-inositol-1,4,5-trisphosphate + Pi | cytosol | 3.1.3.62 | MINPP1 | -
MAR06573 | ATP + D-myo-inositol-1,4,5-trisphosphate → 1D-myo-inositol-1,4,5,6-tetrakisphosphate + ADP + H+ | cytosol | 2.7.1.151 | IPMK | -
MAR06574 | 1D-myo-inositol-1,4,5,6-tetrakisphosphate + ATP → 1D-myo-inositol-1,3,4,5,6-pentakisphosphate + ADP + H+ | cytosol | 2.7.1.151 | IPMK | -
MAR06576 | 1D-myo-inositol-1,3,4,5,6-pentakisphosphate + ATP → ADP + H+ + myo-inositol-hexakisphosphate | cytosol | 2.7.1.158 | IPPK | - Closed in the default model.
MAR07652 | ATP + myo-inositol-hexakisphosphate → 5-pp-inspP5 + ADP | cytosol | 2.7.4.21 | IP6K2 or PPIP5K2 or IP6K3 or PPIP5K1 or IP6K1 | - Closed in the default model.
MAR07655 | 5-pp-inspP5 + H2O → H+ + myo-inositol-hexakisphosphate + Pi | cytosol | 3.6.1.52 | NUDT10 or NUDT4 or NUDT11 or NUDT3 | - Closed in the default model.
MAR07656 | 5-pp-inspP5 + ATP → 1D-myo-inositol-bisdiphosphate-tetrakisphosphate + ADP | cytosol | 2.7.4.24 | PPIP5K2 or PPIP5K1 | - Closed in the default model.
MAR08835 | 1D-myo-inositol-bisdiphosphate-tetrakisphosphate + 2 H2O → 1D-myo-inositol-1,3,4,5,6-pentakisphosphate + H+ + Pi + PPi | cytosol | 2.7.4.21 | IP6K2 or PPIP5K2 or IP6K3 or PPIP5K1 or IP6K1 | - Closed in the default model.
MAR10067 | 1D-myo-inositol-1,3,4,5,6-pentakisphosphate + H2O → 1D-myo-inositol-1,4,5,6-tetrakisphosphate + Pi | cytosol | - | IPMK | -
MAR10068 | 1D-myo-inositol-1,4,5,6-tetrakisphosphate + H2O → D-myo-inositol-1,4,5-trisphosphate + Pi | cytosol | - | - | -
MAR06565 | 1D-myo-inositol-1,3,4,5-tetrakisphosphate + H2O → 1D-myo-inositol-1,3,4-trisphosphate + Pi | cytosol | 3.1.3.56, 3.1.3.86 | INPP5A or INPP5K or INPP5D or INPP5J | -
MAR06566 | 1D-myo-inositol-1,3,4-trisphosphate + ATP → 1D-myo-inositol-1,3,4,5-tetrakisphosphate + ADP + H+ | cytosol | 2.7.1.159 | ITPK1 | -
MAR06567 | 1D-myo-inositol-1,3,4-trisphosphate + ATP → 1D-myo-inositol-1,3,4,6-tetrakisphosphate + ADP + H+ | cytosol | 2.7.1.159 | ITPK1 | -
MAR06568 | 1D-myo-inositol-1,3,4,6-tetrakisphosphate + ATP → 1D-myo-inositol-1,3,4,5,6-pentakisphosphate + ADP + H+ | cytosol | 2.7.1.140 | IPMK | -
MAR06569 | 1D-myo-inositol-1,3,4-trisphosphate + H2O → 1D-myo-inositol-3,4-bisphosphate + Pi | cytosol | 3.1.3.57 | INPP1 | -
MAR06570 | 1D-myo-inositol-3,4-bisphosphate + H2O → 1D-myo-inositol-3-phosphate + Pi | cytosol | 3.1.3.66 | INPP4A or INPP4B | -
MAR08801 | 1D-myo-inositol-1,3,4-trisphosphate + H2O → inositol-1,3-bisphosphate + Pi | cytosol | - | - | -
MAR08802 | H2O + inositol-1,3-bisphosphate → inositol-1-phosphate + Pi | cytosol | - | MTM1 | -
MAR08822 | 1-phosphatidyl-1D-myo-inositol-4-phosphate + H2O → 1,2-diacylglycerol-LD-PI pool + 1D-myo-inositol-1,4-bisphosphate + H+ | cytosol | 3.1.4.11 | PLCB4 or PLCH1 or PLCD4 or PLCL1 or PLCG1 or PLCB2 or PLCE1 or PLCZ1 or PLCH2 or PLCB3 or PLCL2 or PLCD3 or PLCB1 or PLCD1 or PLCG2 or PLCXD2 | -
MAR08815 | 1-phosphatidyl-1D-myo-inositol-3-phosphate + ATP → ADP + H+ + phosphatidylinositol-3,5-bisphosphate | cytosol | 2.7.1.68 | PIP5K1B or PIP5K1A or PIP5KL1 or PIP5K1C | - Closed in the default model.
MAR06580 | ATP + PI pool → 1-phosphatidyl-1D-myo-inositol-5-phosphate + ADP + H+ | Golgi apparatus | 2.7.1.68 | PIP5K1B or PIP5K1A or PIP5KL1 or PIP5K1C | 9211928, 10231032, 11493657, 10358929 Closed in the default model.
MAR06584 | 1-phosphatidyl-1D-myo-inositol-5-phosphate + H2O → PI pool + Pi | Golgi apparatus | 3.1.3.67 | TPTE2 or PTEN | 7556092, 9367831 Closed in the default model.
MAR06581 | ATP + PI pool → 1-phosphatidyl-1D-myo-inositol-5-phosphate + ADP + H+ | endoplasmic reticulum | 2.7.1.68 | PIP5K1B or PIP5K1A or PIP5KL1 or PIP5K1C | 9211928, 10231032, 11493657, 10358929 Closed in the default model.
MAR06585 | 1-phosphatidyl-1D-myo-inositol-5-phosphate + H2O → PI pool + Pi | endoplasmic reticulum | 3.1.3.67 | TPTE2 or PTEN | 7556092, 9367831 Closed in the default model.
MAR08799 | 1D-myo-inositol-1,3,4,5-tetrakisphosphate + ATP → 1D-myo-inositol-1,3,4,5,6-pentakisphosphate + ADP + H+ | nucleus | 2.7.1.151 | IPMK | -
MAR08803 | 1D-myo-inositol-1,4,5,6-tetrakisphosphate + ATP → 1D-myo-inositol-1,3,4,5,6-pentakisphosphate + ADP + H+ | nucleus | 2.7.1.151 | IPMK | -
MAR08804 | ATP + D-myo-inositol-1,4,5-trisphosphate → 1D-myo-inositol-1,4,5,6-tetrakisphosphate + ADP + H+ | nucleus | 2.7.1.151 | IPMK | -
MAR08805 | ATP + D-myo-inositol-1,4,5-trisphosphate → 1D-myo-inositol-1,3,4,5-tetrakisphosphate + ADP + H+ | nucleus | 2.7.1.151 | IPMK | -
MAR08807 | H2O + phosphatidylinositol-3,4,5-trisphosphate → phosphatidylinositol-4,5-bisphosphate + Pi | nucleus | 3.1.3.67 | PTEN | -
MAR08816 | ATP + phosphatidylinositol-4,5-bisphosphate → ADP + H+ + phosphatidylinositol-3,4,5-trisphosphate | nucleus | - | PIK3CB or PIK3CG or PIK3CA or PIK3CD | -
MAR08808 | H2O + phosphatidylinositol-3,4,5-trisphosphate → 1-phosphatidyl-1D-myo-inositol-3,4-bisphosphate + Pi | nucleus | - | INPPL1 or INPP5D | -
MAR08809 | 1-phosphatidyl-1D-myo-inositol-3,4-bisphosphate + H2O → 1-phosphatidyl-1D-myo-inositol-4-phosphate + Pi | nucleus | - | MTM1 | -
MAR08819 | 1-phosphatidyl-1D-myo-inositol-4-phosphate + ATP → 1-phosphatidyl-1D-myo-inositol-3,4-bisphosphate + ADP + H+ | nucleus | - | (PIK3C2A and PIK3C2B) or PIK3C2G | - Closed in the default model.
MAR08810 | 1-phosphatidyl-1D-myo-inositol-3,4-bisphosphate + H2O → 1-phosphatidyl-1D-myo-inositol-3-phosphate + Pi | nucleus | - | INPP4A or INPP4B | -
MAR08812 | 1-phosphatidyl-1D-myo-inositol-3-phosphate + H2O → PI pool + Pi | nucleus | - | MTM1 | -
MAR08829 | ATP + PI pool → 1-phosphatidyl-1D-myo-inositol-3-phosphate + ADP + H+ | nucleus | - | PIK3C3 | -
MAR08814 | 1-phosphatidyl-1D-myo-inositol-3-phosphate + ATP → 1-phosphatidyl-1D-myo-inositol-3,4-bisphosphate + ADP + H+ | nucleus | - | PIP5K1B or PIP5K1A or PIP5KL1 or PIP5K1C | -
MAR08811 | 1-phosphatidyl-1D-myo-inositol-3,4-bisphosphate + ATP → ADP + H+ + phosphatidylinositol-3,4,5-trisphosphate | nucleus | - | PIP5K1B or PIP5K1A or PIP5KL1 or PIP5K1C | - Closed in the default model.
MAR08830 | ATP + PI pool → 1-phosphatidyl-1D-myo-inositol-4-phosphate + ADP + H+ | nucleus | - | PI4K2B or PI4KB or PI4K2A or PI4KA | - Closed in the default model.
MAR08820 | 1-phosphatidyl-1D-myo-inositol-4-phosphate + H2O → PI pool + Pi | nucleus | - | - | - Closed in the default model.
MAR08831 | ATP + PI pool → 1-phosphatidyl-1D-myo-inositol-5-phosphate + ADP + H+ | nucleus | - | PIP5K1B or PIP5K1A or PIP5KL1 or PIP5K1C | -
MAR08826 | 1-phosphatidyl-1D-myo-inositol-5-phosphate + ATP → ADP + H+ + phosphatidylinositol-4,5-bisphosphate | nucleus | - | PIP4K2A or PIP4K2C or PIP4K2B | -
MAR08817 | H2O + phosphatidylinositol-4,5-bisphosphate → 1-phosphatidyl-1D-myo-inositol-4-phosphate + Pi | nucleus | - | SYNJ2 or OCRL or INPP5E or SYNJ1 or INPP5B | - Closed in the default model.
MAR08821 | 1-phosphatidyl-1D-myo-inositol-4-phosphate + ATP → ADP + H+ + phosphatidylinositol-4,5-bisphosphate | nucleus | - | PIP5K1B or PIP5K1A or PIP5KL1 or PIP5K1C | - Closed in the default model.
MAR08818 | H2O + phosphatidylinositol-4,5-bisphosphate → D-myo-inositol-1,4,5-trisphosphate + H+ + 1,2-diacylglycerol-LD-PI pool | nucleus | 3.1.4.11 | PLCB4 or PLCD4 or PLCG1 or PLCB2 or PLCE1 or PLCZ1 or PLCB3 or PLCD3 or PLCB1 or PLCD1 or PLCG2 | -
MAR08823 | 1-phosphatidyl-1D-myo-inositol-4-phosphate + H2O → 1D-myo-inositol-1,4-bisphosphate + H+ + 1,2-diacylglycerol-LD-PI pool | nucleus | 3.1.4.11 | PLCB1 | - Closed in the default model.
MAR08833 | H2O + PI pool → H+ + inositol-1-phosphate + 1,2-diacylglycerol-LD-PI pool | nucleus | 3.1.4.11 | PLCB1 | - Closed in the default model.

Subsystem: Inositol phosphate metabolism